Transport, Inner Membrane in an organism or community that the file does not name (part 2 of 3)
Subsystem of ECOR38_model (tsuruubi/ECORMA), a genome-scale metabolic model of an organism or community that the file does not name. It holds 359 reactions and 344 genes.
The model file names no subsystems; reactions are grouped by the subsystem or pathway that their identifiers have in BiGG, VMH, KEGG or MetaCyc, so a group may be only a fragment of its pathway.

reaction | equation | compartment | EC | gene rule | PMID
L-glutamate transport via ABC system (periplasm) | ATP [cytosol] + L-Glutamate [periplasm] + H2O [cytosol] → ADP [cytosol] + L-Glutamate [cytosol] + H+ [cytosol] + Phosphate [cytosol] | several | 3.6.3.21 | (ECOR38_cds_0747 and ECOR38_cds_0748 and ECOR38_cds_0749) or (ECOR38_cds_0747 and ECOR38_cds_0748 and ECOR38_cds_0749 and ECOR38_cds_0750) or (ECOR38_cds_3605 and ECOR38_cds_3606 and ECOR38_cds_3607 and ECOR38_cds_3608) | -
4-aminobutyrate/glutamate antiport (periplasm) | 4-Aminobutanoate [cytosol] + L-Glutamate [periplasm] ⇌ 4-Aminobutanoate [periplasm] + L-Glutamate [cytosol] | several | - | ECOR38_cds_3911 | -
4-aminobutyrate transport in via proton symport (periplasm) | 4-Aminobutanoate [periplasm] + H+ [periplasm] → 4-Aminobutanoate [cytosol] + H+ [cytosol] | several | - | ECOR38_cds_3815 | -
L-glutamate transport via proton symport, reversible (periplasm) | L-Glutamate [periplasm] + H+ [periplasm] → L-Glutamate [cytosol] + H+ [cytosol] | several | - | ECOR38_cds_1765 | -
Na+/glutamate symport (periplasm) | L-Glutamate [periplasm] + Sodium [periplasm] → L-Glutamate [cytosol] + Sodium [cytosol] | several | - | ECOR38_cds_3636 or ECOR38_cds_4912 | -
Glyceraldehyde facilitated diffusion (periplasm) | D-Glyceraldehyde [periplasm] ⇌ D-Glyceraldehyde [cytosol] | several | - | ECOR38_cds_2108 | -
Sn-Glycerol 2-phosphate transport via ABC system (periplasm) | ATP [cytosol] + Glycerol 2-phosphate [periplasm] + H2O [cytosol] → ADP [cytosol] + Glycerol 2-phosphate [cytosol] + H+ [cytosol] + Phosphate [cytosol] | several | - | ECOR38_cds_0885 and ECOR38_cds_0886 and ECOR38_cds_0887 and ECOR38_cds_0888 | -
Sn-Glycerol 3-phosphate transport via ABC system (periplasm) | ATP [cytosol] + Glycerol 3-phosphate [periplasm] + H2O [cytosol] → ADP [cytosol] + Glycerol 3-phosphate [cytosol] + H+ [cytosol] + Phosphate [cytosol] | several | 3.6.3.20 | (ECOR38_cds_2357 and ECOR38_cds_2423) or (ECOR38_cds_0885 and ECOR38_cds_0886 and ECOR38_cds_0888) or (ECOR38_cds_0885 and ECOR38_cds_0886 and ECOR38_cds_0887 and ECOR38_cds_0888) | -
Glycerol-3-phosphate : phosphate antiporter (periplasm) | Glycerol 3-phosphate [periplasm] + Phosphate [cytosol] → Glycerol 3-phosphate [cytosol] + Phosphate [periplasm] | several | - | ECOR38_cds_1692 | -
D-glycerate transport via proton symport, reversible (periplasm) | (R)-Glycerate [periplasm] + H+ [periplasm] → (R)-Glycerate [cytosol] + H+ [cytosol] | several | - | ECOR38_cds_1060 or ECOR38_cds_3148 | -
Glycolate transport via proton symport, reversible (periplasm) | Glycolate [periplasm] + H+ [periplasm] → Glycolate [cytosol] + H+ [cytosol] | several | - | ECOR38_cds_1479 or ECOR38_cds_2757 | -
Glycolate transport via sodium symport (periplasm) | Glycolate [periplasm] + Sodium [periplasm] → Glycolate [cytosol] + Sodium [cytosol] | several | - | ECOR38_cds_1753 | -
Glycerol transport via channel (periplasm) | Glycerol [cytosol] ⇌ Glycerol [periplasm] | several | - | ECOR38_cds_2108 (can also be spontaneous) | -
Guanine transport in via proton symport (periplasm) | Guanine [periplasm] + H+ [periplasm] → Guanine [cytosol] + H+ [cytosol] | several | - | ECOR38_cds_3637 | -
Guanine transport via diffusion (periplasm) | Guanine [periplasm] ⇌ Guanine [cytosol] | several | - | ECOR38_cds_1751 or ECOR38_cds_2307 | -
H2O transport via diffusion (periplasm) | H2O [periplasm] ⇌ H2O [cytosol] | several | - | ECOR38_cds_3776 (can also be spontaneous) | -
H2s transport (periplasm) | Hydrogen sulfide [cytosol] → Hydrogen sulfide [periplasm] | several | - | none (spontaneous) | -
Hydrogen transport diffusion (periplasm) | Hydrogen [periplasm] ⇌ Hydrogen [cytosol] | several | - | none (spontaneous) | -
3-hydroxycinnamic acid transport via proton symport, reversible (periplasm) | 3-hydroxycinnamic acid [periplasm] + H+ [periplasm] → 3-hydroxycinnamic acid [cytosol] + H+ [cytosol] | several | - | - | -
Hexanoate transport via proton symport, reversible (periplasm) | H+ [periplasm] + Hexanoate (n-C6:0) [periplasm] → H+ [cytosol] + Hexanoate (n-C6:0) [cytosol] | several | - | ECOR38_cds_1673 | -
L-histidine transport via ABC system (periplasm) | ATP [cytosol] + H2O [cytosol] + L-Histidine [periplasm] → ADP [cytosol] + H+ [cytosol] + L-Histidine [cytosol] + Phosphate [cytosol] | several | 3.6.3.21 | (ECOR38_cds_2551 and ECOR38_cds_2552 and ECOR38_cds_2554) or (ECOR38_cds_2551 and ECOR38_cds_2552 and ECOR38_cds_2553 and ECOR38_cds_2554) or (ECOR38_cds_3605 and ECOR38_cds_3606 and ECOR38_cds_3607 and ECOR38_cds_3608) | -
L-histidine reversible transport via proton symport (periplasm) | H+ [periplasm] + L-Histidine [periplasm] → H+ [cytosol] + L-Histidine [cytosol] | several | - | ECOR38_cds_0863 or ECOR38_cds_1422 | -
L-homoserineserine efflux via proton symport | H+ [periplasm] + L-Homoserine [cytosol] → H+ [cytosol] + L-Homoserine [periplasm] | several | - | ECOR38_cds_2236 or ECOR38_cds_3009 | -
3-(3-hydroxyphenyl)propionate transport via proton symport, reversible (periplasm) | 3-(3-hydroxy-phenyl)propionate [periplasm] + H+ [periplasm] → 3-(3-hydroxy-phenyl)propionate [cytosol] + H+ [cytosol] | several | - | - | -
Hypoxanthine transport (periplasm) | Hypoxanthine [periplasm] ⇌ Hypoxanthine [cytosol] | several | - | ECOR38_cds_1751 or ECOR38_cds_2307 | -
Citrate transport via sodium symport  periplasm | Isocitrate [periplasm] + Sodium [periplasm] → Isocitrate [cytosol] + Sodium [cytosol] | several | - | ECOR38_cds_4336 and ECOR38_cds_4338 | -
Isocitrate transport periplasm | Isocitrate [periplasm] → Isocitrate [cytosol] | several | - | ECOR38_cds_4336 and ECOR38_cds_4338 | -
L-idonate transport via proton symport, reversible (periplasm) | H+ [periplasm] + L-Idonate [periplasm] → H+ [cytosol] + L-Idonate [cytosol] | several | 3.6.3 | ECOR38_cds_1302 | -
Indole transport via proton symport, irreversible (periplasm) | H+ [periplasm] + Indole [periplasm] → H+ [cytosol] + Indole [cytosol] | several | - | ECOR38_cds_2653 or ECOR38_cds_3828 or (ECOR38_cds_1545 and ECOR38_cds_3601) or (ECOR38_cds_3601 and ECOR38_cds_3827) or (ECOR38_cds_3827 and ECOR38_cds_3828) or (ECOR38_cds_1545 and ECOR38_cds_3601 and ECOR38_cds_3827) | -
Indole transport via proton symport, reversible (periplasm) | H+ [periplasm] + Indole [periplasm] → H+ [cytosol] + Indole [cytosol] | several | - | ECOR38_cds_1093 | -
Na+/myo-inositol symporter (periplasm) | Myo-Inositol [periplasm] + Sodium [periplasm] → Myo-Inositol [cytosol] + Sodium [cytosol] | several | - | ECOR38_cds_3034 | -
Isethionate transport via ABC system (periplasm) | ATP [cytosol] + H2O [cytosol] + Isethionic acid [periplasm] → ADP [cytosol] + H+ [cytosol] + Isethionic acid [cytosol] + Phosphate [cytosol] | several | - | ECOR38_cds_0610 or ECOR38_cds_0623 or ECOR38_cds_0625 or (ECOR38_cds_0623 and ECOR38_cds_0625) or (ECOR38_cds_0623 and ECOR38_cds_0626) or (ECOR38_cds_3512 and ECOR38_cds_3513) or (ECOR38_cds_0623 and ECOR38_cds_0625 and ECOR38_cds_0626) | -
L-alanyl-D-glutamate transport in via proton symport (periplasm) | L-alanine-D-glutamate [periplasm] + H+ [periplasm] → L-alanine-D-glutamate [cytosol] + H+ [cytosol] | several | - | ECOR38_cds_0395 or ECOR38_cds_0709 or ECOR38_cds_3859 | -
L-alanyl-L-glutamate transport in via proton symport (periplasm) | L-alanine-L-glutamate [periplasm] + H+ [periplasm] → L-alanine-L-glutamate [cytosol] + H+ [cytosol] | several | - | ECOR38_cds_0395 or ECOR38_cds_0709 or ECOR38_cds_3859 | -
Lipoate transport via proton symport (periplasm) | H+ [periplasm] + Lipoate [periplasm] → H+ [cytosol] + Lipoate [cytosol] | several | - | - | -
L-Lyxose transport via proton symport (periplasm) | H+ [periplasm] + L-Lyxose [periplasm] → H+ [cytosol] + L-Lyxose [cytosol] | several | - | ECOR38_cds_2128 | -
L-lactate reversible transport via proton symport (periplasm) | H+ [periplasm] + L-Lactate [periplasm] → H+ [cytosol] + L-Lactate [cytosol] | several | - | ECOR38_cds_1479 or ECOR38_cds_2757 | -
D-Malate transport via proton symport (2 H) (periplasm) | 2 H+ [periplasm] + D-Malate [periplasm] → 2 H+ [cytosol] + D-Malate [cytosol] | several | - | ECOR38_cds_4185 | -
Maltohexaose transport via ABC system (periplasm) | ATP [cytosol] + H2O [cytosol] + Maltohexaose [periplasm] → ADP [cytosol] + H+ [cytosol] + Maltohexaose [cytosol] + Phosphate [cytosol] | several | - | (ECOR38_cds_0267 and ECOR38_cds_1712) or (ECOR38_cds_1712 and ECOR38_cds_1713 and ECOR38_cds_1714 and ECOR38_cds_1716) | -
Maltopentaose transport via ABC system (periplasm) | ATP [cytosol] + H2O [cytosol] + Maltopentaose [periplasm] → ADP [cytosol] + H+ [cytosol] + Maltopentaose [cytosol] + Phosphate [cytosol] | several | - | (ECOR38_cds_0267 and ECOR38_cds_1712) or (ECOR38_cds_1712 and ECOR38_cds_1713 and ECOR38_cds_1714 and ECOR38_cds_1716) | -
Maltotriose transport via ABC system (periplasm) | ATP [cytosol] + H2O [cytosol] + Maltotriose [periplasm] → ADP [cytosol] + H+ [cytosol] + Maltotriose [cytosol] + Phosphate [cytosol] | several | 3.6.3 | (ECOR38_cds_0267 and ECOR38_cds_1712) or (ECOR38_cds_1712 and ECOR38_cds_1713 and ECOR38_cds_1714 and ECOR38_cds_1716) | -
Maltotetraose transport via ABC system (periplasm) | ATP [cytosol] + H2O [cytosol] + Maltotetraose [periplasm] → ADP [cytosol] + H+ [cytosol] + Maltotetraose [cytosol] + Phosphate [cytosol] | several | 3.6.3 | (ECOR38_cds_0267 and ECOR38_cds_1712) or (ECOR38_cds_1712 and ECOR38_cds_1713 and ECOR38_cds_1714 and ECOR38_cds_1716) | -
Maltose transport via ABC system (periplasm) | ATP [cytosol] + H2O [cytosol] + Maltose [periplasm] → ADP [cytosol] + H+ [cytosol] + Maltose [cytosol] + Phosphate [cytosol] | several | 3.6.3.19 | (ECOR38_cds_0267 and ECOR38_cds_1712) or (ECOR38_cds_1712 and ECOR38_cds_1713 and ECOR38_cds_1714 and ECOR38_cds_1716) | -
Malate transport via proton symport (2 H) (periplasm) | 2 H+ [periplasm] + L-Malate [periplasm] → 2 H+ [cytosol] + L-Malate [cytosol] | several | - | ECOR38_cds_4185 | -
Malate transport via proton symport (3 H) (periplasm) | 3 H+ [periplasm] + L-Malate [periplasm] → 3 H+ [cytosol] + L-Malate [cytosol] | several | - | ECOR38_cds_1169 or ECOR38_cds_1812 | -
Mannose-6-phosphate transport via phosphate antiport (periplasm) | D-Mannose 6-phosphate [periplasm] + 2 Phosphate [cytosol] → D-Mannose 6-phosphate [cytosol] + 2 Phosphate [periplasm] | several | - | ECOR38_cds_3053 | -
Methanol reversible transport via diffusion (periplasm) | Methanol [periplasm] ⇌ Methanol [cytosol] | several | - | none (spontaneous) | -
D-methionine transport via ABC system (periplasm) | ATP [cytosol] + H2O [cytosol] + D-Methionine [periplasm] → ADP [cytosol] + H+ [cytosol] + D-Methionine [cytosol] + Phosphate [cytosol] | several | - | ECOR38_cds_0873 or (ECOR38_cds_0873 and ECOR38_cds_4900) or (ECOR38_cds_4899 and ECOR38_cds_4901) or (ECOR38_cds_4899 and ECOR38_cds_4900 and ECOR38_cds_4901) | -
1-O-methyl-Beta-D-glucuronate transport via proton symport (periplasm) | H+ [periplasm] + 1-O-methyl-Beta-D-glucuronate [periplasm] → H+ [cytosol] + 1-O-methyl-Beta-D-glucuronate [cytosol] | several | - | ECOR38_cds_3656 | -
L-methionine S-oxide transport via ABC system (periplasm) | ATP [cytosol] + H2O [cytosol] + L-Methionine Sulfoxide [periplasm] → ADP [cytosol] + H+ [cytosol] + L-Methionine Sulfoxide [cytosol] + Phosphate [cytosol] | several | - | - | -
Magnesium transport in via proton symport (periplasm) | H+ [periplasm] + Magnesium [periplasm] → H+ [cytosol] + Magnesium [cytosol] | several | - | ECOR38_cds_2396 | -
Methanesulfonate transport via ABC system (periplasm) | ATP [cytosol] + H2O [cytosol] + Methanesulfonate [periplasm] → ADP [cytosol] + H+ [cytosol] + Methanesulfonate [cytosol] + Phosphate [cytosol] | several | - | ECOR38_cds_0610 or ECOR38_cds_0623 or ECOR38_cds_0625 or (ECOR38_cds_0623 and ECOR38_cds_0625) or (ECOR38_cds_0623 and ECOR38_cds_0626) or (ECOR38_cds_0623 and ECOR38_cds_0625 and ECOR38_cds_0626) | -
Nicotinic acid uptake (periplasm) | Nicotinate [periplasm] → Nicotinate [cytosol] | several | - | - | -
Ammonia transport out via proton antiport | H+ [periplasm] + Ammonium [cytosol] → H+ [cytosol] + Ammonium [periplasm] | several | - | ECOR38_cds_3440 | -
NMN permease (periplasm) | NMN [periplasm] → NMN [cytosol] | several | - | ECOR38_cds_4522 | -
Nitrate transport in via proton symport (periplasm) | H+ [periplasm] + Nitrate [periplasm] → H+ [cytosol] + Nitrate [cytosol] | several | - | ECOR38_cds_2671 | -
Oxaloacetate transport via proton symport 2 H  periplasm | 2 H+ [periplasm] + Oxaloacetate [periplasm] → 2 H+ [cytosol] + Oxaloacetate [cytosol] | several | - | ECOR38_cds_4185 | -
Orotate transport via proton symport (2 H) (periplasm) | 2 H+ [periplasm] + Orotate [periplasm] → 2 H+ [cytosol] + Orotate [cytosol] | several | - | ECOR38_cds_4185 | -
Phosphatidate transport via ABC system (n-C12:0, periplasm) | ATP [cytosol] + H2O [cytosol] + 1,2-didodecanoyl-sn-glycerol 3-phosphate [cytosol] → ADP [cytosol] + H+ [cytosol] + 1,2-didodecanoyl-sn-glycerol 3-phosphate [periplasm] + Phosphate [cytosol] | several | - | ECOR38_cds_0646 or ECOR38_cds_2639 | -
Phosphatidate transport via ABC system (n-C14:0, periplasm) | ATP [cytosol] + H2O [cytosol] + 1,2-ditetradecanoyl-sn-glycerol 3-phosphate [cytosol] → ADP [cytosol] + H+ [cytosol] + 1,2-ditetradecanoyl-sn-glycerol 3-phosphate [periplasm] + Phosphate [cytosol] | several | - | ECOR38_cds_0646 or ECOR38_cds_2639 | -
Phosphatidate transport via ABC system (n-C14:1, periplasm) | ATP [cytosol] + H2O [cytosol] + 1,2-ditetradec-7-enoyl-sn-glycerol 3-phosphate [cytosol] → ADP [cytosol] + H+ [cytosol] + 1,2-ditetradec-7-enoyl-sn-glycerol 3-phosphate [periplasm] + Phosphate [cytosol] | several | - | ECOR38_cds_0646 or ECOR38_cds_2639 | -
Phosphatidate transport via ABC system (n-C16:0, periplasm) | ATP [cytosol] + H2O [cytosol] + 1,2-dihexadecanoyl-sn-glycerol 3-phosphate [cytosol] → ADP [cytosol] + H+ [cytosol] + 1,2-dihexadecanoyl-sn-glycerol 3-phosphate [periplasm] + Phosphate [cytosol] | several | - | ECOR38_cds_0646 or ECOR38_cds_2639 | -
Phosphatidate transport via ABC system (n-C16:1, periplasm) | ATP [cytosol] + H2O [cytosol] + 1,2-dihexadec-9-enoyl-sn-glycerol 3-phosphate [cytosol] → ADP [cytosol] + H+ [cytosol] + 1,2-dihexadec-9-enoyl-sn-glycerol 3-phosphate [periplasm] + Phosphate [cytosol] | several | - | ECOR38_cds_0646 or ECOR38_cds_2639 | -
Phosphatidate transport via ABC system (n-C18:0, periplasm) | ATP [cytosol] + H2O [cytosol] + 1,2-dioctadecanoyl-sn-glycerol 3-phosphate [cytosol] → ADP [cytosol] + H+ [cytosol] + 1,2-dioctadecanoyl-sn-glycerol 3-phosphate [periplasm] + Phosphate [cytosol] | several | - | ECOR38_cds_0646 or ECOR38_cds_2639 | -
Phosphatidate transport via ABC system (n-C18:1, periplasm) | ATP [cytosol] + H2O [cytosol] + 1,2-dioctadec-11-enoyl-sn-glycerol 3-phosphate [cytosol] → ADP [cytosol] + H+ [cytosol] + 1,2-dioctadec-11-enoyl-sn-glycerol 3-phosphate [periplasm] + Phosphate [cytosol] | several | - | ECOR38_cds_0646 or ECOR38_cds_2639 | -
Phosphatidylethanolamine transport via ABC system (n-C12:0, periplasm) | ATP [cytosol] + H2O [cytosol] + Phosphatidylethanolamine (didodecanoyl, n-C12:0) [cytosol] → ADP [cytosol] + H+ [cytosol] + Phosphatidylethanolamine (didodecanoyl, n-C12:0) [periplasm] + Phosphate [cytosol] | several | - | ECOR38_cds_0646 or ECOR38_cds_2639 | -
Phosphatidylethanolamine transport via ABC system (n-C14:0, periplasm) | ATP [cytosol] + H2O [cytosol] + Phosphatidylethanolamine (ditetradecanoyl, n-C14:0) [cytosol] → ADP [cytosol] + H+ [cytosol] + Phosphatidylethanolamine (ditetradecanoyl, n-C14:0) [periplasm] + Phosphate [cytosol] | several | - | ECOR38_cds_0646 or ECOR38_cds_2639 | -
Phosphatidylethanolamine transport via ABC system (n-C14:1, periplasm) | ATP [cytosol] + H2O [cytosol] + Phosphatidylethanolamine (ditetradec-7-enoyl, n-C14:1) [cytosol] → ADP [cytosol] + H+ [cytosol] + Phosphatidylethanolamine (ditetradec-7-enoyl, n-C14:1) [periplasm] + Phosphate [cytosol] | several | - | ECOR38_cds_0646 or ECOR38_cds_2639 | -
Phosphatidylethanolamine transport via ABC system (n-C16:0, periplasm) | ATP [cytosol] + H2O [cytosol] + Phosphatidylethanolamine (dihexadecanoyl, n-C16:0) [cytosol] → ADP [cytosol] + H+ [cytosol] + Phosphatidylethanolamine (dihexadecanoyl, n-C16:0) [periplasm] + Phosphate [cytosol] | several | - | ECOR38_cds_0646 or ECOR38_cds_2639 | -
Phosphatidylethanolamine transport via ABC system (n-C16:1, periplasm) | ATP [cytosol] + H2O [cytosol] + Phosphatidylethanolamine (dihexadec-9enoyl, n-C16:1) [cytosol] → ADP [cytosol] + H+ [cytosol] + Phosphatidylethanolamine (dihexadec-9enoyl, n-C16:1) [periplasm] + Phosphate [cytosol] | several | - | ECOR38_cds_0646 or ECOR38_cds_2639 | -
Phosphatidylethanolamine transport via ABC system (n-C18:0, periplasm) | ATP [cytosol] + H2O [cytosol] + Phosphatidylethanolamine (dioctadecanoyl, n-C18:0) [cytosol] → ADP [cytosol] + H+ [cytosol] + Phosphatidylethanolamine (dioctadecanoyl, n-C18:0) [periplasm] + Phosphate [cytosol] | several | - | ECOR38_cds_0646 or ECOR38_cds_2639 | -
Phosphatidylethanolamine transport via ABC system (n-C18:1, periplasm) | ATP [cytosol] + H2O [cytosol] + Phosphatidylethanolamine (dioctadec-11-enoyl, n-C18:1) [cytosol] → ADP [cytosol] + H+ [cytosol] + Phosphatidylethanolamine (dioctadec-11-enoyl, n-C18:1) [periplasm] + Phosphate [cytosol] | several | - | ECOR38_cds_0646 or ECOR38_cds_2639 | -
Phosphoenolpyruvate phosphate antiporter periplasm | Phosphoenolpyruvate [periplasm] + Phosphate [cytosol] → Phosphoenolpyruvate [cytosol] + Phosphate [periplasm] | several | - | ECOR38_cds_4303 | -
N-Acetyl-D-glucosamine transport via PEP:Pyr PTS  (periplasm) | N-Acetyl-D-glucosamine [periplasm] + Phosphoenolpyruvate [cytosol] → N-Acetyl-D-glucosamine 6-phosphate [cytosol] + Pyruvate [cytosol] | several | - | ECOR38_cds_4590 or (ECOR38_cds_0473 and ECOR38_cds_4588 and ECOR38_cds_4590) or (ECOR38_cds_0734 and ECOR38_cds_4589 and ECOR38_cds_4590) or (ECOR38_cds_0473 and ECOR38_cds_4588 and ECOR38_cds_4589 and ECOR38_cds_4590) | -
N-acetyl-D-mannosamine transport via PTS  (periplasm) | N-Acetyl-D-mannosamine [periplasm] + Phosphoenolpyruvate [cytosol] → N-Acetyl-D-mannosamine 6-phosphate [cytosol] + Pyruvate [cytosol] | several | - | (ECOR38_cds_3894 and ECOR38_cds_3895 and ECOR38_cds_3896 and ECOR38_cds_4590) or (ECOR38_cds_0199 and ECOR38_cds_0200 and ECOR38_cds_0201 and ECOR38_cds_4589 and ECOR38_cds_4590) | -
N-acetylmuramate transport via PEP:Pyr PTS (periplasm) | N-Acetylmuramate [periplasm] + Phosphoenolpyruvate [cytosol] → N-acetylmuramate 6-phosphate [cytosol] + Pyruvate [cytosol] | several | - | (ECOR38_cds_4588 and ECOR38_cds_4589 and ECOR38_cds_4590) or (ECOR38_cds_2869 and ECOR38_cds_4588 and ECOR38_cds_4589 and ECOR38_cds_4590) | -
Arbutin transport via PEP:Pyr PTS (periplasm) | Arbutin [periplasm] + Phosphoenolpyruvate [cytosol] → Arbutin 6-phosphate [cytosol] + Pyruvate [cytosol] | several | - | (ECOR38_cds_4589 and ECOR38_cds_4590) or (ECOR38_cds_4231 and ECOR38_cds_4589 and ECOR38_cds_4590) or (ECOR38_cds_4232 and ECOR38_cds_4589 and ECOR38_cds_4590) | -
L-ascorbate transport via PEP:Pyr PTS (periplasm) | L-Ascorbate [periplasm] + Phosphoenolpyruvate [cytosol] → L-ascorbate-6-phosphate [cytosol] + Pyruvate [cytosol] | several | - | (ECOR38_cds_1224 and ECOR38_cds_1225 and ECOR38_cds_4589 and ECOR38_cds_4590) or (ECOR38_cds_1223 and ECOR38_cds_1224 and ECOR38_cds_1225 and ECOR38_cds_4589 and ECOR38_cds_4590) or (ECOR38_cds_1223 and ECOR38_cds_1224 and ECOR38_cds_4431 and ECOR38_cds_4589 and ECOR38_cds_4590) | -
Cellobiose transport via PEPPyr PTS | Cellobiose [extracellular space] + Phosphoenolpyruvate [cytosol] → 6-Phospho-beta-D-glucosyl-(1,4)-D-glucose [cytosol] + Pyruvate [cytosol] | several | - | (ECOR38_cds_0849 and ECOR38_cds_3956) or (ECOR38_cds_1137 and ECOR38_cds_2081) or (ECOR38_cds_2081 and ECOR38_cds_4352) or (ECOR38_cds_1137 and ECOR38_cds_2081 and ECOR38_cds_4352) or (ECOR38_cds_4232 and ECOR38_cds_4589 and ECOR38_cds_4590) or (ECOR38_cds_0286 and ECOR38_cds_0287 and ECOR38_cds_0288 and ECOR38_cds_4589 and ECOR38_cds_4590) | -
Chitobiose transport via PEP:Pyr PTS (periplasm) | N,N'-diacetylchitobiose [periplasm] + Phosphoenolpyruvate [cytosol] → Diacetylchitobiose-6-phosphate [cytosol] + Pyruvate [cytosol] | several | - | ECOR38_cds_4589 or (ECOR38_cds_0286 and ECOR38_cds_0287 and ECOR38_cds_0288 and ECOR38_cds_4589 and ECOR38_cds_4590) | -
Fructose transport via PEP:Pyr PTS (f6p generating) (periplasm) | D-Fructose [periplasm] + Phosphoenolpyruvate [cytosol] → D-Fructose 6-phosphate [cytosol] + Pyruvate [cytosol] | several | - | (ECOR38_cds_3894 and ECOR38_cds_3895 and ECOR38_cds_3896 and ECOR38_cds_4590) or (ECOR38_cds_0199 and ECOR38_cds_0200 and ECOR38_cds_0201 and ECOR38_cds_4589 and ECOR38_cds_4590) | -
D-fructose transport via PEP:Pyr PTS (periplasm) | D-Fructose [periplasm] + Phosphoenolpyruvate [cytosol] → D-Fructose 1-phosphate [cytosol] + Pyruvate [cytosol] | several | - | (ECOR38_cds_2137 and ECOR38_cds_3185) or (ECOR38_cds_3643 and ECOR38_cds_4590) or (ECOR38_cds_3643 and ECOR38_cds_4589 and ECOR38_cds_4590) or (ECOR38_cds_1615 and ECOR38_cds_1617 and ECOR38_cds_4589 and ECOR38_cds_4590) | -
Galactitol transport via PEP:Pyr PTS (periplasm) | Galactitol [periplasm] + Phosphoenolpyruvate [cytosol] → Galactitol 1-phosphate [cytosol] + Pyruvate [cytosol] | several | - | (ECOR38_cds_4589 and ECOR38_cds_4590) or (ECOR38_cds_0852 and ECOR38_cds_3228 and ECOR38_cds_4589 and ECOR38_cds_4590) or (ECOR38_cds_3226 and ECOR38_cds_3227 and ECOR38_cds_4589 and ECOR38_cds_4590) or (ECOR38_cds_3226 and ECOR38_cds_3227 and ECOR38_cds_3228 and ECOR38_cds_4589 and ECOR38_cds_4590) | -
D-glucosamine transport via PEP:Pyr PTS (periplasm) | D-Glucosamine [periplasm] + Phosphoenolpyruvate [cytosol] → D-Glucosamine 6-phosphate [cytosol] + Pyruvate [cytosol] | several | - | (ECOR38_cds_3894 and ECOR38_cds_3895 and ECOR38_cds_3896 and ECOR38_cds_4590) or (ECOR38_cds_0199 and ECOR38_cds_0200 and ECOR38_cds_0201 and ECOR38_cds_4589 and ECOR38_cds_4590) | -
D-glucose transport via PEP:Pyr PTS (periplasm) | D-Glucose [periplasm] + Phosphoenolpyruvate [cytosol] → D-Glucose 6-phosphate [cytosol] + Pyruvate [cytosol] | several | - | (ECOR38_cds_4588 and ECOR38_cds_4590) or (ECOR38_cds_0473 and ECOR38_cds_4588 and ECOR38_cds_4590) or (ECOR38_cds_4588 and ECOR38_cds_4589 and ECOR38_cds_4590) or (ECOR38_cds_0411 and ECOR38_cds_4588 and ECOR38_cds_4589 and ECOR38_cds_4590) or (ECOR38_cds_0473 and ECOR38_cds_4588 and ECOR38_cds_4589 and ECOR38_cds_4590) or (ECOR38_cds_3894 and ECOR38_cds_3895 and ECOR38_cds_3896 and ECOR38_cds_4590) or (ECOR38_cds_0199 and ECOR38_cds_0200 and ECOR38_cds_0201 and ECOR38_cds_4589 and ECOR38_cds_4590) | -
Maltose transport via PEP:Pyr PTS (periplasm) | Maltose [periplasm] + Phosphoenolpyruvate [cytosol] → Maltose 6'-phosphate [cytosol] + Pyruvate [cytosol] | several | - | (ECOR38_cds_4588 and ECOR38_cds_4590) or (ECOR38_cds_4588 and ECOR38_cds_4589 and ECOR38_cds_4590) or (ECOR38_cds_0411 and ECOR38_cds_4588 and ECOR38_cds_4589 and ECOR38_cds_4590) | -
2-O-alpha-mannosyl-D-glycerate transport via PEP:Pyr PTS (periplasm) | 2(alpha-D-Mannosyl)-D-glycerate [periplasm] + Phosphoenolpyruvate [cytosol] → 2(alpha-D-Mannosyl-6-phosphate)-D-glycerate [cytosol] + Pyruvate [cytosol] | several | - | (ECOR38_cds_4589 and ECOR38_cds_4590) or (ECOR38_cds_1135 and ECOR38_cds_4589 and ECOR38_cds_4590) | -
D-mannose transport via PEP:Pyr PTS (periplasm) | D-Mannose [periplasm] + Phosphoenolpyruvate [cytosol] → D-Mannose 6-phosphate [cytosol] + Pyruvate [cytosol] | several | - | (ECOR38_cds_3894 and ECOR38_cds_3895 and ECOR38_cds_3896 and ECOR38_cds_4590) or (ECOR38_cds_0199 and ECOR38_cds_0200 and ECOR38_cds_0201 and ECOR38_cds_4589 and ECOR38_cds_4590) | -
Mannitol transport via PEP:Pyr PTS (periplasm) | D-Mannitol [periplasm] + Phosphoenolpyruvate [cytosol] → D-Mannitol 1-phosphate [cytosol] + Pyruvate [cytosol] | several | - | ECOR38_cds_4590 or (ECOR38_cds_2749 and ECOR38_cds_4589 and ECOR38_cds_4590) or (ECOR38_cds_2362 and ECOR38_cds_2363 and ECOR38_cds_4589 and ECOR38_cds_4590) or (ECOR38_cds_4243 and ECOR38_cds_4244 and ECOR38_cds_4245 and ECOR38_cds_4589 and ECOR38_cds_4590) | -
D-sorbitol transport via PEP:Pyr PTS (periplasm) | Phosphoenolpyruvate [cytosol] + D-Sorbitol [periplasm] → Pyruvate [cytosol] + D-Sorbitol 6-phosphate [cytosol] | several | - | (ECOR38_cds_4244 and ECOR38_cds_4245 and ECOR38_cds_4589 and ECOR38_cds_4590) or (ECOR38_cds_4243 and ECOR38_cds_4244 and ECOR38_cds_4245 and ECOR38_cds_4589 and ECOR38_cds_4590) | -
Sucrose transport via PEP:Pyr  (periplasm) | Phosphoenolpyruvate [cytosol] + Sucrose [periplasm] → Pyruvate [cytosol] + Sucrose 6-phosphate [cytosol] | several | - | ECOR38_cds_4828 or (ECOR38_cds_4588 and ECOR38_cds_4589 and ECOR38_cds_4590) or (ECOR38_cds_2869 and ECOR38_cds_4588 and ECOR38_cds_4589 and ECOR38_cds_4590) | -
D Tagatose transport via PEPPyr PTS periplasm | Phosphoenolpyruvate [cytosol] + D-Tagatose [periplasm] → Pyruvate [cytosol] + D-Tagatose-1-phosphate [cytosol] | several | - | ECOR38_cds_4589 | -
Trehalose transport via PEP:Pyr PTS (periplasm) | Phosphoenolpyruvate [cytosol] + Trehalose [periplasm] → Pyruvate [cytosol] + Alpha,alpha'-Trehalose 6-phosphate [cytosol] | several | 2.7.1.69 | ECOR38_cds_3031 or (ECOR38_cds_4588 and ECOR38_cds_4590) or (ECOR38_cds_4588 and ECOR38_cds_4589 and ECOR38_cds_4590) or (ECOR38_cds_1277 and ECOR38_cds_4588 and ECOR38_cds_4589 and ECOR38_cds_4590) | -
Phosphatidylglycerol transport via ABC system (n-C12:0, periplasm) | ATP [cytosol] + H2O [cytosol] + Phosphatidylglycerol (didodecanoyl, n-C12:0) [cytosol] → ADP [cytosol] + H+ [cytosol] + Phosphatidylglycerol (didodecanoyl, n-C12:0) [periplasm] + Phosphate [cytosol] | several | - | ECOR38_cds_0646 or ECOR38_cds_2639 | -
Phosphatidylglycerol transport via ABC system (n-C14:0, periplasm) | ATP [cytosol] + H2O [cytosol] + Phosphatidylglycerol (ditetradecanoyl, n-C14:0) [cytosol] → ADP [cytosol] + H+ [cytosol] + Phosphatidylglycerol (ditetradecanoyl, n-C14:0) [periplasm] + Phosphate [cytosol] | several | - | ECOR38_cds_0646 or ECOR38_cds_2639 | -
Phosphatidylglycerol transport via ABC system (n-C14:1, periplasm) | ATP [cytosol] + H2O [cytosol] + Phosphatidylglycerol (ditetradec-7-enoyl, n-C14:1) [cytosol] → ADP [cytosol] + H+ [cytosol] + Phosphatidylglycerol (ditetradec-7-enoyl, n-C14:1) [periplasm] + Phosphate [cytosol] | several | - | ECOR38_cds_0646 or ECOR38_cds_2639 | -
Phosphatidylglycerol transport via ABC system (n-C16:0, periplasm) | ATP [cytosol] + H2O [cytosol] + Phosphatidylglycerol (dihexadecanoyl, n-C16:0) [cytosol] → ADP [cytosol] + H+ [cytosol] + Phosphatidylglycerol (dihexadecanoyl, n-C16:0) [periplasm] + Phosphate [cytosol] | several | - | ECOR38_cds_0646 or ECOR38_cds_2639 | -
Phosphatidylglycerol transport via ABC system (n-C16:1, periplasm) | ATP [cytosol] + H2O [cytosol] + Phosphatidylglycerol (dihexadec-9-enoyl, n-C16:1) [cytosol] → ADP [cytosol] + H+ [cytosol] + Phosphatidylglycerol (dihexadec-9-enoyl, n-C16:1) [periplasm] + Phosphate [cytosol] | several | - | ECOR38_cds_0646 or ECOR38_cds_2639 | -
Phosphatidylglycerol transport via ABC system (n-C18:0, periplasm) | ATP [cytosol] + H2O [cytosol] + Phosphatidylglycerol (dioctadecanoyl, n-C18:0) [cytosol] → ADP [cytosol] + H+ [cytosol] + Phosphatidylglycerol (dioctadecanoyl, n-C18:0) [periplasm] + Phosphate [cytosol] | several | - | ECOR38_cds_0646 or ECOR38_cds_2639 | -
Phosphatidylglycerol transport via ABC system (n-C18:1, periplasm) | ATP [cytosol] + H2O [cytosol] + Phosphatidylglycerol (dioctadec-11-enoyl, n-C18:1) [cytosol] → ADP [cytosol] + H+ [cytosol] + Phosphatidylglycerol (dioctadec-11-enoyl, n-C18:1) [periplasm] + Phosphate [cytosol] | several | - | ECOR38_cds_0646 or ECOR38_cds_2639 | -
Phosphatidylglycerophosphate transport via ABC system (n-C12:0, periplasm) | ATP [cytosol] + H2O [cytosol] + Phosphatidylglycerophosphate (didodecanoyl, n-C12:0) [cytosol] → ADP [cytosol] + H+ [cytosol] + Phosphatidylglycerophosphate (didodecanoyl, n-C12:0) [periplasm] + Phosphate [cytosol] | several | - | ECOR38_cds_0646 or ECOR38_cds_2639 | -
Phosphatidylglycerophosphate transport via ABC system (n-C14:0, periplasm) | ATP [cytosol] + H2O [cytosol] + Phosphatidylglycerophosphate (ditetradecanoyl, n-C14:0) [cytosol] → ADP [cytosol] + H+ [cytosol] + Phosphatidylglycerophosphate (ditetradecanoyl, n-C14:0) [periplasm] + Phosphate [cytosol] | several | - | ECOR38_cds_0646 or ECOR38_cds_2639 | -
Phosphatidylglycerophosphate transport via ABC system (n-C14:1, periplasm) | ATP [cytosol] + H2O [cytosol] + Phosphatidylglycerophosphate (ditetradec-7-enoyl, n-C14:1) [cytosol] → ADP [cytosol] + H+ [cytosol] + Phosphatidylglycerophosphate (ditetradec-7-enoyl, n-C14:1) [periplasm] + Phosphate [cytosol] | several | - | ECOR38_cds_0646 or ECOR38_cds_2639 | -
Phosphatidylglycerophosphate transport via ABC system (n-C16:0, periplasm) | ATP [cytosol] + H2O [cytosol] + Phosphatidylglycerophosphate (dihexadecanoyl, n-C16:0) [cytosol] → ADP [cytosol] + H+ [cytosol] + Phosphatidylglycerophosphate (dihexadecanoyl, n-C16:0) [periplasm] + Phosphate [cytosol] | several | - | ECOR38_cds_0646 or ECOR38_cds_2639 | -
Phosphatidylglycerophosphate transport via ABC system (n-C16:1, periplasm) | ATP [cytosol] + H2O [cytosol] + Phosphatidylglycerophosphate (dihexadec-9-enoyl, n-C16:1) [cytosol] → ADP [cytosol] + H+ [cytosol] + Phosphatidylglycerophosphate (dihexadec-9-enoyl, n-C16:1) [periplasm] + Phosphate [cytosol] | several | - | ECOR38_cds_0646 or ECOR38_cds_2639 | -